Path2Models BMID000000141001: Fatty acid degradation
Organism: Maribacter sp. (strain HTCC2170 / KCCM 42371)
32 reactions and 22 genes.
The model assigns no subsystems; reactions are grouped by the KEGG pathway of their KEGG reaction, so a group may be only a fragment of its pathway. Arrows are two-way because the pipeline did not curate directions.

1. Butanoyl-CoA:oxygen 2-oxidoreductase, EC 1.3.3.6, 1.3.8.1, 1.3.8.7, 1.3.99.-, 1.3.99.2, 1.3.99.3
   H(+) + crotonoyl-CoA(4-) + FADH2 <-> H(+) + butanoyl-CoA + FAD  (intracellular)
   Genes: FB2170_14718 or FB2170_14708

2. butanoyl-CoA:acetyl-CoA C-butanoyltransferase, EC 2.3.1.155, 2.3.1.16, 2.3.1.9
   CoA + 3-oxohexanoyl-CoA <-> acetyl-CoA(4-) + butanoyl-CoA  (intracellular)
   Genes: FB2170_15078 or FB2170_13968

3. Hexanoyl-CoA:acetyl-CoA C-acyltransferase, EC 2.3.1.155, 2.3.1.16, 2.3.1.9
   CoA + 3-oxooctanoyl-CoA <-> acetyl-CoA(4-) + hexanoyl-CoA  (intracellular)
   Genes: FB2170_13968

4. Octanoyl-CoA:acetyl-CoA C-acyltransferase, EC 2.3.1.155, 2.3.1.16, 2.3.1.9
   CoA + 3-oxodecanoyl-CoA <-> acetyl-CoA(4-) + octanoyl-CoA(4-)  (intracellular)
   Genes: FB2170_13968

5. Decanoyl-CoA:acetyl-CoA C-acyltransferase, EC 2.3.1.155, 2.3.1.16, 2.3.1.9
   CoA + 3-oxolauroyl-CoA <-> acetyl-CoA(4-) + decanoyl-CoA  (intracellular)
   Genes: FB2170_13968

6. Lauroyl-CoA:acetyl-CoA C-acyltransferase, EC 2.3.1.155, 2.3.1.16, 2.3.1.9
   CoA + 3-oxotetradecanoyl-CoA <-> acetyl-CoA(4-) + lauroyl-CoA(4-)  (intracellular)
   Genes: FB2170_13968

7. myristoyl-CoA:acetylCoA C-myristoyltransferase, EC 2.3.1.155, 2.3.1.16, 2.3.1.9
   CoA + 3-oxopalmitoyl-CoA(4-) <-> acetyl-CoA(4-) + myristoyl-CoA(4-)  (intracellular)
   Genes: FB2170_13968

8. Acetyl-CoA:acetyl-CoA C-acetyltransferase, EC 2.3.1.16, 2.3.1.9
   CoA + acetoacetyl-CoA(4-) <-> 2 acetyl-CoA(4-)  (intracellular)
   Genes: FB2170_15078

9. Tetradecanoyl-CoA:(acceptor) 2,3-oxidoreductase, EC 1.3.3.6, 1.3.8.7, 1.3.8.8, 1.3.8.9, 1.3.99.-, 1.3.99.13, 1.3.99.3
   H(+) + myristoyl-CoA(4-) + FAD <-> H(+) + FADH2 + trans-tetradec-2-enoyl-CoA  (intracellular)
   Genes: FB2170_14708

10. Lauroyl-CoA:(acceptor) 2,3-oxidoreductase, EC 1.3.3.6, 1.3.8.7, 1.3.8.8, 1.3.99.-, 1.3.99.13, 1.3.99.3
   H(+) + lauroyl-CoA(4-) + FAD <-> H(+) + FADH2 + trans-dodec-2-enoyl-CoA(4-)  (intracellular)
   Genes: FB2170_14708

11. Decanoyl-CoA:(acceptor) 2,3-oxidoreductase, EC 1.3.3.6, 1.3.8.7, 1.3.8.8, 1.3.99.-, 1.3.99.13, 1.3.99.3
   H(+) + FADH2 + trans-dec-2-enoyl-CoA <-> H(+) + decanoyl-CoA + FAD  (intracellular)
   Genes: FB2170_14708

12. Octanoyl-CoA:oxygen 2-oxidoreductase, EC 1.3.3.6, 1.3.8.7, 1.3.8.8, 1.3.99.-, 1.3.99.13, 1.3.99.3
   H(+) + octanoyl-CoA(4-) + FAD <-> H(+) + FADH2 + trans-oct-2-enoyl-CoA  (intracellular)
   Genes: FB2170_14708

13. Hexanoyl-CoA:(acceptor) 2,3-oxidoreductase, EC 1.3.3.6, 1.3.8.1, 1.3.8.7, 1.3.8.8, 1.3.99.-, 1.3.99.13, 1.3.99.2, 1.3.99.3
   H(+) + FADH2 + trans-hex-2-enoyl-CoA <-> H(+) + hexanoyl-CoA + FAD  (intracellular)
   Genes: FB2170_14718 or FB2170_14708

14. cis,cis-3,6-Dodecadienoyl-CoA delta3-cis-delta2-trans-isomerase, EC 5.3.3.8
   trans,cis-Lauro-2,6-dienoyl-CoA <-> cis,cis-3,6-Dodecadienoyl-CoA  (intracellular)
   Genes: FB2170_14693

15. Glutaryl-CoA:(acceptor) 2,3-oxidoreductase (decarboxylating), EC 1.3.8.6, 1.3.99.7
   H(+) + CO(2) + crotonoyl-CoA(4-) + FADH2 <-> 2 H(+) + glutaryl-CoA(5-) + FAD  (intracellular)
   Genes: FB2170_04000

16. Fatty acid,reduced-flavoprotein:oxygen oxidoreductase (omega-hydroxylating), EC 1.14.15.3
   H2O + an oxidized flavoprotein + omega-hydroxy fatty acid <-> a reduced flavoprotein + dioxygen + fatty acid anion  (intracellular)
   Genes: FB2170_05910

17. Aldehyde:NAD+ oxidoreductase, EC 1.2.1.3, 1.2.1.5
   H2O + aldehyde + NAD(+) <-> 2 H(+) + NADH(2-) + fatty acid anion  (intracellular)
   Genes: FB2170_06810 or FB2170_12341 or MetaCyc_GH3X_2372_MONOMER or MetaCyc_GH3X_2693_MONOMER or MetaCyc_GH3X_2706_MONOMER

18. Fatty acid,reduced rubredoxin:oxygen oxidoreductase (omega-hydroxylating), EC 1.14.15.3
   H2O + an oxidized rubredoxin + omega-hydroxy fatty acid <-> dioxygen + a reduced rubredoxin + fatty acid anion  (intracellular)
   Genes: FB2170_05910

19. Alkane,reduced-rubredoxin:oxygen 1-oxidoreductase, EC 1.14.15.3
   A + dioxygen + a reduced rubredoxin <-> H2O + an oxidized rubredoxin + a primary alcohol  (intracellular)
   Genes: FB2170_05910

20. rubredoxin:NAD+ oxidoreductase, EC 1.18.1.1, 1.18.1.3, 1.18.1.4
   H(+) + 2 a reduced rubredoxin + NAD(+) <-> NADH(2-) + 2 an oxidized rubredoxin  (intracellular)

21. (S)-3-Hydroxybutanoyl-CoA:NAD+ oxidoreductase, EC 1.1.1.157, 1.1.1.211, 1.1.1.35
   H(+) + NADH(2-) + acetoacetyl-CoA(4-) <-> (S)-3-hydroxybutanoyl-CoA(4-) + NAD(+)  (intracellular)
   Genes: FB2170_13963 or FB2170_13301

22. (S)-3-Hydroxybutanoyl-CoA hydro-lyase, EC 4.2.1.-, 4.2.1.116, 4.2.1.17, 4.2.1.55
   H2O + crotonoyl-CoA(4-) <-> (S)-3-hydroxybutanoyl-CoA(4-)  (intracellular)
   Genes: FB2170_05090 or MetaCyc_GH3X_1299_MONOMER or MetaCyc_GH3X_1553_MONOMER

23. (S)-hydroxyhexanoyl-CoA:NAD+ oxidoreductase, EC 1.1.1.211, 1.1.1.35
   H(+) + NADH(2-) + 3-oxohexanoyl-CoA <-> (S)-3-hydroxyhexanoyl-CoA + NAD(+)  (intracellular)
   Genes: FB2170_13963

24. (S)-hydroxyoctanoyl-CoA:NAD+ oxidoreductase, EC 1.1.1.211, 1.1.1.35
   H(+) + NADH(2-) + 3-oxooctanoyl-CoA <-> (S)-3-hydroxyoctanoyl-CoA + NAD(+)  (intracellular)
   Genes: FB2170_13963

25. (S)-hydroxydecanoyl-CoA:NAD+ oxidoreductase, EC 1.1.1.211, 1.1.1.35
   H(+) + NADH(2-) + 3-oxodecanoyl-CoA <-> (S)-3-hydroxydecanoyl-CoA + NAD(+)  (intracellular)
   Genes: FB2170_13963

26. (S)-Hydroxydecanoyl-CoA hydro-lyase, EC 4.2.1.17, 4.2.1.74
   H2O + trans-dec-2-enoyl-CoA <-> (S)-3-hydroxydecanoyl-CoA  (intracellular)
   Genes: MetaCyc_GH3X_1299_MONOMER or MetaCyc_GH3X_1553_MONOMER

27. (S)-3-hydroxydodecanoyl-CoA:NAD+ oxidoreductase, EC 1.1.1.211, 1.1.1.35
   H(+) + NADH(2-) + 3-oxolauroyl-CoA <-> (S)-3-hydroxylauroyl-CoA + NAD(+)  (intracellular)
   Genes: FB2170_13963

28. (S)-3-Hydroxytetradecanoyl-CoA:NAD+ oxidoreductase, EC 1.1.1.211, 1.1.1.35
   H(+) + NADH(2-) + 3-oxotetradecanoyl-CoA <-> (S)-3-hydroxytetradecanoyl-CoA + NAD(+)  (intracellular)
   Genes: FB2170_13963

29. (S)-3-Hydroxyhexadecanoyl-CoA:NAD+ oxidoreductase, EC 1.1.1.211, 1.1.1.35
   H(+) + NADH(2-) + 3-oxopalmitoyl-CoA(4-) <-> NAD(+) + (S)-3-hydroxypalmitoyl-CoA  (intracellular)
   Genes: FB2170_13963

30. primary_alcohol:NAD+ oxidoreductase, EC 1.1.1.1, 1.1.1.71
   H(+) + NADH(2-) + aldehyde <-> NAD(+) + a primary alcohol  (intracellular)
   Genes: MetaCyc_GH3X_1558_MONOMER

31. Palmitoyl-CoA:oxygen 2-oxidoreductase, EC 1.3.3.6, 1.3.8.7, 1.3.8.8, 1.3.8.9, 1.3.99.-, 1.3.99.13, 1.3.99.3
   H(+) + palmitoyl-CoA + FAD <-> H(+) + FADH2 + (E)-hexadec-2-enoyl-CoA  (intracellular)
   Genes: FB2170_14708

32. Palmitate:CoA ligase (AMP-forming), EC 6.2.1.12, 6.2.1.3
   diphosphate(3-) + AMP + palmitoyl-CoA <-> palmitate + CoA + ATP  (intracellular)
   Genes: FB2170_13943 or FB2170_14668 or MetaCyc_GH3X_3022_MONOMER or MetaCyc_GH3X_3167_MONOMER

Genes: FB2170_14718, FB2170_14708, FB2170_13963, FB2170_13301, FB2170_14693, FB2170_15078, FB2170_13968, FB2170_05910, FB2170_04000, FB2170_06810, FB2170_12341, MetaCyc_GH3X_2372_MONOMER, MetaCyc_GH3X_2693_MONOMER, MetaCyc_GH3X_2706_MONOMER, FB2170_13943, FB2170_14668, MetaCyc_GH3X_3022_MONOMER, MetaCyc_GH3X_3167_MONOMER, FB2170_05090, MetaCyc_GH3X_1299_MONOMER, MetaCyc_GH3X_1553_MONOMER, MetaCyc_GH3X_1558_MONOMER